# Degradation of aromatic compounds - Svornostia abyssi
KEGG pathway pbaj01220
Organism: Svornostia abyssi (Prokaryotes > Bacteria > Actinomycetota > Svornostia)
Genes are placed on KEGG's reference pathway by orthology. The organism may not use every step.
Class: Pathway map

[Reactions]
Catechol => 2-Hydroxymuconate semialdehyde. Catechol + Oxygen <=> 2-Hydroxymuconate semialdehyde (R00816, EC 1.13.11.2). Catalysed by catechol 2,3-dioxygenase: LRS13_23415.
4-Methylcatechol => 2-Hydroxy-5-methyl-cis,cis-muconic semialdehyde. 4-Methylcatechol + Oxygen <=> 2-Hydroxy-5-methyl-cis,cis-muconic semialdehyde (R05295, EC 1.13.11.2). Catalysed by catechol 2,3-dioxygenase: LRS13_23415.
trans-Cinnamate => cis-3-(3-Carboxyethenyl)-3,5-cyclohexadiene-1,2-diol. trans-Cinnamate + Oxygen + NADH + H+ <=> cis-3-(3-Carboxyethenyl)-3,5-cyclohexadiene-1,2-diol + NAD+ (R06783, EC 1.14.12.19). Catalysed by 3-phenylpropionate/trans-cinnamate dioxygenase ferredoxin reductase component: LRS13_06445, LRS13_18995; 3-phenylpropionate/trans-cinnamate dioxygenase ferredoxin component: LRS13_11085, LRS13_25075.
4-Methylbenzyl alcohol => p-Tolualdehyde. 4-Methylbenzyl alcohol + NAD+ <=> p-Tolualdehyde + NADH + H+ (R05282, EC 1.1.1.90). Catalysed by aryl-alcohol dehydrogenase: LRS13_23725.
2-Methylbenzyl alcohol => 2-Methylbenzaldehyde. 2-Methylbenzyl alcohol + NAD+ <=> 2-Methylbenzaldehyde + NADH + H+ (R05348, EC 1.1.1.90). Catalysed by aryl-alcohol dehydrogenase: LRS13_23725.
3-Methylbenzyl alcohol => 3-Methylbenzaldehyde. 3-Methylbenzyl alcohol + NAD+ <=> 3-Methylbenzaldehyde + NADH + H+ (R05347, EC 1.1.1.90). Catalysed by aryl-alcohol dehydrogenase: LRS13_23725.
Benzyl alcohol => Benzaldehyde. Benzyl alcohol + NAD+ <=> Benzaldehyde + NADH + H+ (R01763, EC 1.1.1.90). Catalysed by aryl-alcohol dehydrogenase: LRS13_23725.
2,3-Dihydroxytoluene => 2-Hydroxy-6-keto-2,4-heptadienoate. 2,3-Dihydroxytoluene + Oxygen <=> 2-Hydroxy-6-keto-2,4-heptadienoate (R04089, EC 1.13.11.2). Catalysed by catechol 2,3-dioxygenase: LRS13_23415.
3-Vinylcatechol => 2-Hydroxy-6-oxoocta-2,4,7-trienoate. 3-Vinylcatechol + Oxygen <=> 2-Hydroxy-6-oxoocta-2,4,7-trienoate (R05404, EC 1.13.11.2). Catalysed by catechol 2,3-dioxygenase: LRS13_23415.
2-Chloromaleylacetate => 2-Maleylacetate. 2-Chloromaleylacetate + NADH <=> 2-Maleylacetate + NAD+ + Cl- (R05355, EC 1.3.1.32). Catalysed by maleylacetate reductase: LRS13_13720.
Phenylpropanoate => cis-3-(Carboxy-ethyl)-3,5-cyclo-hexadiene-1,2-diol. Phenylpropanoate + Oxygen + NADH + H+ <=> cis-3-(Carboxy-ethyl)-3,5-cyclo-hexadiene-1,2-diol + NAD+ (R06782, EC 1.14.12.19). Catalysed by 3-phenylpropionate/trans-cinnamate dioxygenase ferredoxin reductase component: LRS13_06445, LRS13_18995; 3-phenylpropionate/trans-cinnamate dioxygenase ferredoxin component: LRS13_11085, LRS13_25075.
1-Hydroxymethylnaphthalene => 1-Naphthaldehyde. 1-Hydroxymethylnaphthalene + NAD+ <=> 1-Naphthaldehyde + NADH + H+ (R06917, EC 1.1.1.1). Catalysed by S-(hydroxymethyl)glutathione dehydrogenase / alcohol dehydrogenase: LRS13_11275; alcohol dehydrogenase, propanol-preferring: LRS13_15520.
(2-Naphthyl)methanol => 2-Naphthaldehyde. (2-Naphthyl)methanol + NAD+ <=> 2-Naphthaldehyde + NADH + H+ (R06927, EC 1.1.1.1). Catalysed by S-(hydroxymethyl)glutathione dehydrogenase / alcohol dehydrogenase: LRS13_11275; alcohol dehydrogenase, propanol-preferring: LRS13_15520.
2-Bromomaleylacetate => 2-Maleylacetate. 2-Bromomaleylacetate + NADH + H+ <=> 2-Maleylacetate + NAD+ + Bromide (R07781, EC 1.3.1.32). Catalysed by maleylacetate reductase: LRS13_13720.
